Galactose metabolism in Thomasclavelia saccharogumia DSM 17460
Subsystem of 1121333.3 (emmamglass/ProbioticsAndWomensHealth), a genome-scale metabolic model of Thomasclavelia saccharogumia DSM 17460. It holds 23 reactions and 34 genes.
The model file names no subsystems; reactions are grouped by the subsystem or pathway that their identifiers have in BiGG, VMH, KEGG or MetaCyc, so a group may be only a fragment of its pathway.
Gene identifiers with a prefix, such as erm:EYR00_04525, appear to be sequence matches in KEGG and can belong to other species.

1. CTP:D-Tagatose 6-phosphate 1-phosphotransferase (rxn32803_c), EC 2.7.1.11
   D-Tagatose 6-phosphate + CTP ⇌ D-Tagatose 1,6-biphosphate + H+ + CDP  (cytosol)
   Genes: erm:EYR00_04525 or erm:EYR00_04940

2. ITP:D-Tagatose 6-phosphate 1-phosphotransferase (rxn32571_c), EC 2.7.1.11
   ITP + D-Tagatose 6-phosphate ⇌ IDP + H+ + D-Tagatose 1,6-biphosphate  (cytosol)
   Genes: erm:EYR00_04525 or erm:EYR00_04940

3. UTP:D-Tagatose 6-phosphate 1-phosphotransferase (rxn32492_c), EC 2.7.1.11
   UTP + D-Tagatose 6-phosphate ⇌ UDP + H+ + D-Tagatose 1,6-biphosphate  (cytosol)
   Genes: erm:EYR00_04525 or erm:EYR00_04940

4. ATP:D-tagatose-6-phosphate 1-phosphotransferase (rxn33087_c), EC 2.7.1.11, 2.7.1.144, 2.7.1.56
   ATP + D-Tagatose 6-phosphate ⇌ ADP + H+ + D-Tagatose 1,6-biphosphate  (cytosol)
   Genes: erm:EYR00_04525 or erm:EYR00_06900 or erm:EYR00_04940 or erm:EYR00_05475 or erm:EYR00_14825

5. D-Tagatose 1,6-Bisphosphate D-Glyceraldehyde-3-Phosphate-Lyase (Glycerone-Phosphate-Forming) (rxn00787_c), EC 4.1.2.40
   D-Tagatose 1,6-biphosphate ⇌ Glycerone-phosphate + Glyceraldehyde3-phosphate  (cytosol)
   Genes: arf:AR1Y2_2519 or sus:Acid_1436 or aarg:Aargi30884_29550

6. Galactosylglycerol Galactohydrolase (rxn34772_c), EC 3.2.1.22
   Galactosylglycerol + H2O ⇌ Glycerol + Galactose  (cytosol)
   Genes: cohn:KCTCHS21_21640 or bpip:BPP43_01660 or erm:EYR00_05160

7. Manninotriose Galactohydrolase (rxn34778_c), EC 3.2.1.22
   Manninotriose + H2O ⇌ Galactose + Melibiose  (cytosol)
   Genes: cohn:KCTCHS21_21640 or bpip:BPP43_01660 or erm:EYR00_05160

8. Melibiitol Galactohydrolase (rxn34777_c), EC 3.2.1.22
   Melibiitol + H2O ⇌ Sorbitol + Galactose  (cytosol)
   Genes: cohn:KCTCHS21_21640 or bpip:BPP43_01660 or erm:EYR00_05160

9. Epimelibiose Galactohydrolase (rxn34769_c), EC 3.2.1.22
   Epimelibiose + H2O ⇌ D-Mannose + Galactose  (cytosol)
   Genes: cohn:KCTCHS21_21640 or bpip:BPP43_01660 or erm:EYR00_05160

10. 3-O-Alpha-D-Galactosyl-1D-Myo-Inositol Galactohydrolase (rxn34779_c), EC 3.2.1.22
   Galactinol + H2O ⇌ L-Inositol + Galactose  (cytosol)
   Genes: cohn:KCTCHS21_21640 or bpip:BPP43_01660 or erm:EYR00_05160

11. ATP:D-galactose 1-phosphotransferase (rxn34770_c), EC 2.7.1.6
   ATP + Galactose ⇌ ADP + H+ + D-Galactose 1-phosphate  (cytosol)
   Genes: erm:EYR00_05090

12. UDPglucose:alpha-D-galactose-1-phosphate uridylyltransferase (rxn00701_c), EC 2.7.7.12
   D-Galactose 1-phosphate + UDP-glucose ⇌ UDP-galactose + Glucose-1-phosphate  (cytosol)
   Genes: erm:EYR00_05080

13. 4-epimerase (rxn38829_c), EC 5.1.3.2
   UDP-glucose ⇌ UDP-galactose  (cytosol)
   Genes: sga:GALLO_1195 or erm:EYR00_12315 or eft:M395_04340 or tpi:TREPR_3739

14. Melibiose Galactohydrolase (rxn15139_c), EC 3.2.1.22
   Melibiose + H2O ⇌ alpha-D-Galactose + ALPHA-D-GLUCOSE  (cytosol)
   Genes: cohn:KCTCHS21_21640 or bpip:BPP43_01660 or erm:EYR00_05160

15. R06070 (rxn38342_c), EC 3.2.1.-, 3.2.1.22
   Melitose + H2O ⇌ Sucrose + alpha-D-Galactose  (cytosol)
   Genes: cohn:KCTCHS21_21640 or bpip:BPP43_01660 or erm:EYR00_05160

16. Sucrose Alpha-Glucohydrolase (rxn33488_c), EC 3.2.1.10, 3.2.1.20, 3.2.1.26
   H2O + Sucrose ⇌ D-Fructose + ALPHA-D-GLUCOSE  (cytosol)
   Genes: arr:ARUE_c43120 or bgj:AWC36_15325 or ehl:EHLA_2443 or arb:A9P82_00655 or erm:EYR00_11060 or fln:FLA_4894

17. Stachyose Fructohydrolase (rxn33560_c), EC 3.2.1.26
   H2O + Stachyose ⇌ D-Fructose + Manninotriose  (cytosol)
   Genes: ehl:EHLA_2443 or erm:EYR00_11060

18. Raffinose Fructohydrolase (rxn31954_c), EC 3.2.1.26
   H2O + Melitose ⇌ D-Fructose + Melibiose  (cytosol)
   Genes: ehl:EHLA_2443 or erm:EYR00_11060

19. Lactose galactohydrolase (rxn35560_c), EC 3.2.1.108
   H2O + beta-Lactose ⇌ beta D-Galactose + ALPHA-D-GLUCOSE  (cytosol)
   Genes: lrs:PX52LOC_03356 or psn:Pedsa_3402 or erm:EYR00_12600

20. R03634 (rxn38341_c), EC 3.2.1.22
   Stachyose + H2O ⇌ Melitose + alpha-D-Galactose  (cytosol)
   Genes: cohn:KCTCHS21_21640 or bpip:BPP43_01660 or erm:EYR00_05160

21. Protein-N(pai)-phosphohistidine:N-Acetyl-D-galactosamine N(pai)-phosphotransferase (rxn15728_c), EC 2.7.1.69
   N-Acetyl-beta-D-galactosamine + Protein N-pros-phosphohistidine ⇌ N-Acetyl-D-galactosamine 6-phosphate + Protein histidine  (cytosol)
   Genes: erb:A4V01_20700 or erm:EYR00_11035 or cia:BEN51_01885 or ciu:G4D55_18200 or erd:G7062_02620

22. Protein-N(pai)-phosphohistidine:sugar N(pai)-phosphotransferase (rxn15459_c), EC 2.7.1.69
   beta-Lactose + Protein N-pros-phosphohistidine ⇌ Lactose-6-phosphate + Protein histidine  (cytosol)
   Genes: lct:BI355_1205 or csb:CLSA_c41100 or erm:EYR00_14535

23. Protein-N(Pai)-Phosphohistidine:D-Galactosamine N(Pai)-Phosphotransferase (rxn11879_c), EC 2.7.1.69
   D-Chondrosamine + Protein N-pros-phosphohistidine ⇌ D-Galactosamine 6-phosphate + Protein histidine  (cytosol)
   Genes: erm:EYR00_11035 or cia:BEN51_01885

Genes: erm:EYR00_04525, erm:EYR00_04940, erm:EYR00_06900, erm:EYR00_05475, erm:EYR00_14825, cohn:KCTCHS21_21640, bpip:BPP43_01660, erm:EYR00_05160, sga:GALLO_1195, erm:EYR00_12315, eft:M395_04340, tpi:TREPR_3739, arr:ARUE_c43120, bgj:AWC36_15325, ehl:EHLA_2443, arb:A9P82_00655, erm:EYR00_11060, fln:FLA_4894, arf:AR1Y2_2519, sus:Acid_1436, aarg:Aargi30884_29550, erb:A4V01_20700, erm:EYR00_11035, cia:BEN51_01885, ciu:G4D55_18200, erd:G7062_02620, lct:BI355_1205, csb:CLSA_c41100, erm:EYR00_14535, erm:EYR00_05080, lrs:PX52LOC_03356, psn:Pedsa_3402, erm:EYR00_12600, erm:EYR00_05090